Cardiolipin Biosynthesis CL(20:2(11Z,14Z)/16:0/22:5(4Z,7Z,10Z,13Z,16Z)/16:1(9Z)) (SMP0661299)

Organism: Rattus norvegicus
Category: Metabolite Pathway / Metabolic
Propagated by homology from SMP0220766

Summary
Cardiolipin (CL) is an important component of the inner mitochondrial membrane where it constitutes about 20% of the total lipid composition. It is essential for the optimal function of numerous enzymes that are involved in mitochondrial energy metabolism (Wikipedia). Cardiolipin biosynthesis occurs mainly in the mitochondria, but there also exists an alternative synthesis route for CDP-diacylglycerol that takes place in the endoplasmic reticulum. This second route may supplement this pathway. All membrane-localized enzymes are coloured dark green in the image. First, dihydroxyacetone phosphate (or glycerone phosphate) from glycolysis is used by the cytosolic enzyme glycerol-3-phosphate dehydrogenase [NAD(+)] to synthesize sn-glycerol 3-phosphate. Second, the mitochondrial outer membrane enzyme glycerol-3-phosphate acyltransferase esterifies an acyl-group to the sn-1 position of sn-glycerol 3-phosphate to form 1-acyl-sn-glycerol 3-phosphate (lysophosphatidic acid or LPA). Third, the enzyme 1-acyl-sn-glycerol-3-phosphate acyltransferase converts LPA into phosphatidic acid (PA or 1,2-diacyl-sn-glycerol 3-phosphate) by esterifying an acyl-group to the sn-2 position of the glycerol backbone. PA is then transferred to the inner mitochondrial membrane to continue cardiolipin synthesis. Fourth, magnesium-dependent phosphatidate cytidylyltransferase catalyzes the conversion of PA into CDP-diacylglycerol. Fifth, CDP-diacylglycerol--glycerol-3-phosphate 3-phosphatidyltransferase synthesizes phosphatidylglycerophosphate (PGP). Sixth, phosphatidylglycerophosphatase and protein-tyrosine phosphatase dephosphorylates PGP to form phosphatidylglycerol (PG). Last, cardiolipin synthase catalyzes the synthesis of cardiolipin by transferring a phosphatidyl group from a second CDP-diacylglycerol to PG. It requires a divalent metal cation cofactor.

References
PMID 15057822, PMID 22673903, PMID 15489334, PMID 15632090